One subsystem of AGORA2 Ureaplasma urealyticum serovar 9 str ATCC 33175, a genome-scale metabolic model of Ureaplasma urealyticum serovar 9 str ATCC 33175, version 2.01: 5 reactions and 3 genes.

- D-Fructose 1-phosphate ⇌ Dihydroxyacetone phosphate + D-Glyceraldehyde in the cytosol. D-Fructose 1-Phosphate D-Glyceraldehyde-3-Phosphate-Lyase (EC 4.1.2.13), encoded by UUR9_RS00645. Rhea 30854; KEGG R02568; MetaNetX MNXR99460.
- D-Fructose 6-phosphate + ITP(3-) ⇌ D-Fructose 1,6-bisphosphate + proton + IDP(3-) in the cytosol. ITP:D-fructose-6-phosphate 1-phosphotransferase, encoded by UUR9_RS00135.
- D-Mannose 1-phosphate ⇌ D-Mannose 6-phosphate in the cytosol. Phosphomannomutase (EC 5.4.2.8), encoded by WP_004025712.1. Rhea 11143; KEGG R01818; MetaNetX MNXR101729.
- D-Fructose 6-phosphate + UTP → D-Fructose 1,6-bisphosphate + proton + UDP in the cytosol. UTP:D-Fructose-6-Phosphate 1-Phosphotransferase, encoded by UUR9_RS00135. MetaNetX MNXR105312.
- D-Tagatose 6-phosphate + UTP ⇌ proton + D-Tagatose 1,6-biphosphate + UDP in the cytosol. UTP:D-Tagatose 6-phosphate 1-phosphotransferase, encoded by UUR9_RS00135.

Genes: UUR9_RS00645, UUR9_RS00135, WP_004025712.1

Subsystem: Fructose and mannose metabolism